Skeletal Muscle ['T3(81448)'] (ACabbia/tissueModels-distance): Reactions with no subsystem (part 1 of 2)
Organism: an organism or community that the file does not name
243 reactions and 177 genes.

1. N-Acetylneuraminate lyase (reversible) (ACNMLr)
   N-acetylneuraminate <=> aldehydo-N-acetyl-D-mannosamine + pyruvate  (cytoplasm)

2. L-Serine:pyruvate aminotransferase Glycine, serine and threonine metabolism EC:2.6.1.51 (r0160)
   pyruvate + L-serine => L-alanine + 3-hydroxypyruvate  (cytoplasm)
   Genes: HGNC:341

3. adenylosuccinate lyase (ADSL1)
   N(6)-(1,2-dicarboxylatoethyl)-AMP(4-) => AMP(2-) + fumarate(2-)  (cytoplasm)
   Genes: HGNC:291

4. Propinol adenylate:CoA ligase (AMP-forming) Propanoate metabolism EC:6.2.1.17 EC:6.2.1.1 (r0220)
   Propinol adenylate + coenzyme A(4-) <=> AMP(2-) + 2 H+ + propionyl-CoA(4-)  (cytoplasm)
   Genes: HGNC:15814 or HGNC:16091 or HGNC:24723

5. EC:6.2.1.3 (r1488)
   ATP(4-) + coenzyme A(4-) + palmitoleate <=> palmitoleoyl-CoA(4-) + AMP(2-) + diphosphate(3-)  (cytoplasm)

6. Palmitoyl-CoA:L-carnitine O-palmitoyltransferase Fatty acid metabolism EC:2.3.1.21 (r0445)
   palmitoleoyl-CoA(4-) + (R)-carnitine <=> coenzyme A(4-) + O-palmitoleoylcarnitine  (cytoplasm)

7. R group phosphotase 3 (R_group_phosphotase_3)
   fatty acid anion + ATP(4-) + coenzyme A(4-) + 4 H+ => fatty acyl-CoA + AMP(2-) + diphosphate(3-)  (cytoplasm)

8. RE3160 (RE3160C)
   ATP(4-) + coenzyme A(4-) + (6Z,9Z,12Z,15Z,18Z)-tetracosapentaenoate <=> AMP(2-) + diphosphate(3-) + (6Z,9Z,12Z,15Z,18Z)-tetracosapentaenoyl-CoA(4-)  (cytoplasm)

9. nicotinamide-nucleotide adenylyltransferase (NMNATr)
   ATP(4-) + H+ + NMN(-) <=> NAD(1-) + diphosphate(3-)  (cytoplasm)
   Genes: HGNC:16789 or HGNC:20989

10. alcohol dehydrogenase (L-1,2-propanediol) (ALCD21_L)
   (S)-propane-1,2-diol + NAD(1-) => H+ + (S)-lactaldehyde + NADH(2-)  (cytoplasm)
   Genes: HGNC:16354 or (HGNC:249 and HGNC:250) or (HGNC:249 and HGNC:251) or HGNC:249 or (HGNC:250 and HGNC:251) or HGNC:250 or HGNC:251 or HGNC:252 or HGNC:253 or HGNC:255 or HGNC:256 or HGNC:28697

11. Propane-1,2-diol:NAD+ 1-oxidoreductase (PPDOx)
   H+ + (R)-lactaldehyde + NADH(2-) => (R)-propane-1,2-diol + NAD(1-)  (cytoplasm)
   Genes: HGNC:381

12. alcohol dehydrogenase, forward rxn (ethanol -> acetaldehyde) (ALCD2if)
   ethanol + NAD(1-) => acetaldehyde + H+ + NADH(2-)  (cytoplasm)
   Genes: HGNC:16354 or (HGNC:249 and HGNC:250) or (HGNC:249 and HGNC:251) or HGNC:249 or (HGNC:250 and HGNC:251) or HGNC:250 or HGNC:251 or HGNC:252 or HGNC:253 or HGNC:255 or HGNC:256 or HGNC:28697

13. Thioredoxin (ubiquinone 10) reductase (NADH) (TRDR3)
   H+ + NADH(2-) + coenzyme Q10 => NAD(1-) + ubiquinol-10  (cytoplasm)
   Genes: HGNC:12437

14. glutathione:NAD+ oxidoreductase Glutamate metabolism EC:1.8.1.7 (r0021)
   2 glutathionate(1-) + NAD(1-) <=> glutathione disulfide(2-) + H+ + NADH(2-)  (cytoplasm)
   Genes: HGNC:4623

15. glutathione oxidoreductase (GTHO)
   glutathione disulfide(2-) + H+ + NADPH(4-) => 2 glutathionate(1-) + NADP(3-)  (cytoplasm)
   Genes: HGNC:4623

16. gamma-glutamyltranspeptidase Glutathione metabolism EC:3.4.11.4 (r0129)
   glutathionate(1-) + H2O <=> L-cysteinylglycine + L-glutamate(1-)  (cytoplasm)
   Genes: HGNC:4250 or HGNC:4251 or HGNC:4260 or HGNC:26891 or HGNC:4259 or HGNC:16437 or HGNC:18596 or HGNC:33426

17. 3-Methoxy-4-hydroxyphenylglycolaldehyde:NADP+ oxidoreductase (3MOX4HOXPGALDOX_NADP_)
   3-Methoxy-4-hydroxyphenylglycolaldehyde + H2O + NADP(3-) => vanillylmandelate + 2 H+ + NADPH(4-)  (cytoplasm)
   Genes: HGNC:405 or HGNC:409 or HGNC:410 or HGNC:411

18. Thioredoxin (ubiquinone 10) reductase (NADPH) (TRDR2)
   H+ + NADPH(4-) + coenzyme Q10 => NADP(3-) + ubiquinol-10  (cytoplasm)
   Genes: HGNC:12437

19. alcohol dehydrogenase (ethanol, NADP), forward reaction (ALCD2yf)
   ethanol + NADP(3-) => acetaldehyde + H+ + NADPH(4-)  (cytoplasm)
   Genes: HGNC:380

20. cytidine monophospho-N-acetylneuraminic acid hydroxylase  EC:1.14.18.2 (r0268)
   CMP-N-acetyl-beta-neuraminate(2-) + H+ + NADPH(4-) + dioxygen <=> CMP-N-glycoloyl-beta-neuraminate(2-) + H2O + NADP(3-)  (cytoplasm)

21. CMP-N-acetylneuraminate,ferrocytochrome-b5:oxygen oxidoreductase (N-acetyl-hydroxylating) Aminosugars metabolism EC:1.14.18.2 (r0267)
   CMP-N-acetyl-beta-neuraminate(2-) + H+ + NADH(2-) + dioxygen <=> CMP-N-glycoloyl-beta-neuraminate(2-) + H2O + NAD(1-)  (cytoplasm)

22. CTP:N-acylneuraminate cytidylyltransferase Aminosugars metabolism EC:2.7.7.43 (r0668)
   N-glycoloylneuraminate + CTP(4-) <=> CMP-N-glycoloyl-beta-neuraminate(2-) + diphosphate(3-)  (cytoplasm)
   Genes: HGNC:18290

23. N-acetylneuraminate,ferrocytochrome-b5:oxygen oxidoreductase (N-acetyl-hydroxylating) Aminosugars metabolism EC:1.14.18.2 (r0400)
   3 N-acetylneuraminate + H2O + NAD(1-) + dioxygen <=> 3 N-glycoloylneuraminate + H+ + NADH(2-)  (cytoplasm)

24. (S)-Methylmalonate semialdehyde:NAD+ oxidoreductase Valine, leucine and isoleucine degradation EC:1.2.1.3 (r0642)
   2-methyl-3-oxopropanoate + H2O + NAD(1-) <=> methylmalonic acid + 2 H+ + NADH(2-)  (cytoplasm)
   Genes: HGNC:403 or HGNC:404 or HGNC:407 or HGNC:412 or HGNC:877

25. 5-Hydroxyindoleacetaldehyde:NAD+ oxidoreductase Tryptophan metabolism EC:1.2.1.3 (r0758)
   (5-hydroxyindol-3-yl)acetaldehyde + H2O + NAD(1-) <=> (5-hydroxyindol-3-yl)acetic acid + 2 H+ + NADH(2-)  (cytoplasm)
   Genes: HGNC:403 or HGNC:407 or HGNC:412 or HGNC:877

26. S-(hydroxymethyl)glutathione dehydrogenase Methane metabolism EC:1.1.1.284 (r1378)
   S-(hydroxymethyl)glutathione(1-) + NAD(1-) <=> S-formylglutathionate(1-) + H+ + NADH(2-)  (cytoplasm)
   Genes: HGNC:253

27. RE3347 (RE3347C)
   FAD + H+ + NADH(2-) <=> FADH2(2-) + NAD(1-)  (cytoplasm)

28. Isocitrate:NADP+ oxidoreductase (decarboxylating) Citrate cycle (TCA cycle) EC:1.1.1.42 (r0422)
   isocitrate(3-) + NADP(3-) <=> oxalatosuccinate(3-) + H+ + NADPH(4-)  (cytoplasm)
   Genes: HGNC:5382

29. Oxalosuccinate:NADP+ oxidoreductase (decarboxylating) Citrate cycle (TCA cycle) EC:1.1.1.42 (r0082)
   oxalatosuccinate(3-) + H+ => 2-oxoglutarate(2-) + CO2  (cytoplasm)
   Genes: HGNC:5382

30. Aldehyde:NADP+ oxidoreductase Phenylalanine metabolism EC:1.2.1.5 (r0547)
   H2O + NADP(3-) + phenylacetaldehyde <=> 2 H+ + NADPH(4-) + phenylacetate  (cytoplasm)
   Genes: HGNC:405 or HGNC:409 or HGNC:410 or HGNC:411

31. trans-4-Hydroxy-L-proline:NADP+ 5-oxidoreductase Arginine and proline metabolism EC:1.5.1.2 (r0617)
   trans-4-hydroxy-L-proline + NADP(3-) <=> (3R,5S)-1-pyrroline-3-hydroxy-5-carboxylic acid + 2 H+ + NADPH(4-)  (cytoplasm)
   Genes: HGNC:30262 or HGNC:9721

32. RE0383 (RE0383C)
   L-gulonate + NADP(3-) <=> D-glucuronate + H+ + NADPH(4-)  (cytoplasm)
   Genes: HGNC:380

33. RE0583 (RE0583C)
   H+ + NADPH(4-) + trans-2-octadecenoyl-CoA => NADP(3-) + stearoyl-CoA(4-)  (cytoplasm)

34. steroyl-CoA,hydrogen-donor:oxygen oxidoreductase Polyunsaturated fatty acid biosynthesis EC:1.14.19.1 (r0511)
   2 Ferrocytochrome b5 + dioxygen + stearoyl-CoA(4-) <=> 2 ferricytochrome b5 + 2 H2O + oleoyl-CoA(4-)  (cytoplasm)
   Genes: HGNC:10571 or HGNC:21088

35. steroyl-CoA,hydrogen-donor:oxygen oxidoreductase Polyunsaturated fatty acid biosynthesis EC:1.14.19.1 (r0510)
   2 Ferrocytochrome b5 + dioxygen + palmitoyl-CoA(4-) <=> palmitoleoyl-CoA(4-) + 2 ferricytochrome b5 + 2 H2O  (cytoplasm)
   Genes: HGNC:10571 or HGNC:21088

36. RE3245 (RE3245C)
   H2O + oleoyl-CoA(4-) <=> coenzyme A(4-) + H+ + oleate  (cytoplasm)

37. fatty-acid--CoA ligase (octanoate, n-C8:0) (FACOAL80i)
   ATP(4-) + coenzyme A(4-) + octanoate => AMP(2-) + octanoyl-CoA(4-) + diphosphate(3-)  (cytoplasm)
   Genes: HGNC:3570

38. Acetyl adenylate:CoA ligase (AMP-forming) Pyruvate metabolism EC:6.2.1.1 (r0068)
   5'-acetylphosphoadenosine + coenzyme A(4-) => acetyl-CoA(4-) + AMP(2-) + H+  (cytoplasm)
   Genes: HGNC:15814

39. Hydroxymethylglutaryl CoA synthase (ir) (HMGCOASi)
   acetoacetyl-CoA(4-) + acetyl-CoA(4-) + H2O => coenzyme A(4-) + H+ + (3S)-3-hydroxy-3-methylglutaryl-CoA  (cytoplasm)
   Genes: HGNC:5007

40. fatty-acid--CoA ligase (decanoate, n-C10:0) (FACOAL100i)
   ATP(4-) + coenzyme A(4-) + decanoate => AMP(2-) + decanoyl-CoA(4-) + diphosphate(3-)  (cytoplasm)

41. fatty-acid--CoA ligase (dodecanoate, n-C12:0) (FACOAL120i)
   ATP(4-) + coenzyme A(4-) + dodecanoate => AMP(2-) + lauroyl-CoA(4-) + diphosphate(3-)  (cytoplasm)

42. Hydroxymethylglutaryl CoA reductase (ir) in cytosol (HMGCOARc)
   2 H+ + (3S)-3-hydroxy-3-methylglutaryl-CoA + 2 NADPH(4-) => coenzyme A(4-) + (R)-mevalonate + 2 NADP(3-)  (cytoplasm)
   Genes: HGNC:5006

43. cytidylate kinase (dCMP) (CYTK5)
   CTP(4-) + dCMP(2-) <=> CDP(3-) + dCDP(3-)  (cytoplasm)
   Genes: HGNC:18170

44. cytidylate kinase (CMP,CTP) (CYTK6)
   CMP(2-) + CTP(4-) <=> 2 CDP(3-)  (cytoplasm)
   Genes: HGNC:18170

45. carboxylic acid dissociation (H2CO3Dm)
   CO2 + H2O <=> H+ + hydrogencarbonate  (mitochondrion)
   Genes: HGNC:1377 or HGNC:1378

46. Acetyl-Coa carboxylase, beta isoform (ACCOACm)
   acetyl-CoA(4-) + ATP(4-) + hydrogencarbonate => ADP(3-) + H+ + malonyl-CoA(5-) + phosphate  (mitochondrion)
   Genes: HGNC:85

47. inorganic diphosphatase, endoplasmic reticulum (PPAer), EC 3.6.1.1
   H2O + diphosphate(3-) => H+ + 2 phosphate  (endoplasmic reticulum)
   Genes: HGNC:24861 or HGNC:28906 or HGNC:4056

48. UDP-N-acetyl-D-glucosamine 2-epimerase (Hydrolysis) (UAG2EMAi)
   H2O + UDP-N-acetyl-alpha-D-glucosamine(2-) => aldehydo-N-acetyl-D-mannosamine + H+ + UDP(3-)  (cytoplasm)
   Genes: HGNC:23657

49. Fe(II):oxygen oxidoreductase Porphyrin and chlorophyll metabolism EC:1.16.3.1 (r0016)
   4 iron(2+) + 4 H+ + dioxygen => 4 iron(3+) + 2 H2O  (extracellular space)
   Genes: HGNC:17345 or (HGNC:2295 and HGNC:3976 and HGNC:3999) or HGNC:2295

50. glutathione:NAD+ oxidoreductase Glutamate metabolism EC:1.8.1.7 (r0022)
   2 glutathionate(1-) + NAD(1-) <=> glutathione disulfide(2-) + H+ + NADH(2-)  (mitochondrion)
   Genes: HGNC:4623

51. glutamate dehydrogenase (NAD) (mitochondrial) (GLUDxm)
   L-glutamate(1-) + H2O + NAD(1-) <=> 2-oxoglutarate(2-) + H+ + NADH(2-) + ammonium  (mitochondrion)
   Genes: HGNC:4335 or HGNC:4336

52. Isocitrate dehydrogenase (NADP+) (ICDHyrm)
   isocitrate(3-) + NADP(3-) <=> 2-oxoglutarate(2-) + CO2 + NADPH(4-)  (mitochondrion)
   Genes: HGNC:5383

53. tyrosine transaminase, mitochondrial (TYRTAm)
   2-oxoglutarate(2-) + L-tyrosine <=> 3-(4-hydroxyphenyl)pyruvate + L-glutamate(1-)  (mitochondrion)
   Genes: HGNC:11573 or HGNC:4433

54. valine transaminase, mitochondiral (VALTAm)
   2-oxoglutarate(2-) + L-valine <=> 3-methyl-2-oxobutanoate + L-glutamate(1-)  (mitochondrion)
   Genes: HGNC:977

55. L-Alanine:2-oxoglutarate aminotransferase Glutamate metabolism / Alanine and aspartate metabolism EC:2.6.1.2 (r0081)
   2-oxoglutarate(2-) + L-alanine <=> L-glutamate(1-) + pyruvate  (mitochondrion)
   Genes: HGNC:18062 or HGNC:4552

56. RE1233 (RE1233M)
   L-kynurenine + 2-oxoglutarate(2-) <=> L-glutamate(1-) + H2O + kynurenate  (mitochondrion)
   Genes: HGNC:17929 or HGNC:33238

57. pyruvate:[dihydrolipoyllysine-residue acetyltransferase]-lipoyllysine 2-oxidoreductase (decarboxylating, acceptor-acetylating) EC:1.2.4.1 (r0383)
   H+ + lipoamide + pyruvate => S(6)-acetyldihydrolipoamide + CO2  (mitochondrion)
   Genes: (HGNC:8806 and HGNC:8808) or HGNC:8807

58. acetyl-CoA:enzyme N6-(dihydrolipoyl)lysine S-acetyltransferase Glycolysis / Gluconeogenesis / Alanine and aspartate metabolism / Pyruvate metabolism EC:2.3.1.12 (r0555), EC 2.3.1.168
   S(6)-acetyldihydrolipoamide + coenzyme A(4-) => acetyl-CoA(4-) + dihydrolipoamide  (mitochondrion)
   Genes: HGNC:2896

59. acetyl-CoA C-acetyltransferase, mitochondrial (ACACT1rm)
   2 acetyl-CoA(4-) => acetoacetyl-CoA(4-) + coenzyme A(4-)  (mitochondrion)
   Genes: (HGNC:4801 and HGNC:4803) or HGNC:93

60. Hydroxymethylglutaryl CoA synthase (ir) (HMGCOASim)
   acetoacetyl-CoA(4-) + acetyl-CoA(4-) + H2O => coenzyme A(4-) + H+ + (3S)-3-hydroxy-3-methylglutaryl-CoA  (mitochondrion)
   Genes: HGNC:5008

61. DMNONCRNCPT2
   coenzyme A(4-) + O-(4,8-dimethylnonanoyl)carnitine <=> (R)-carnitine + 4,8 dimethylnonanoyl-CoA  (mitochondrion)

62. fatty acid beta oxidation(C9br-->C7br)m (FAOXC9BRC7BRm)
   coenzyme A(4-) + 4,8 dimethylnonanoyl-CoA + FAD + H2O + NAD(1-) => acetyl-CoA(4-) + 2,6-dimethylheptanoyl-CoA(4-) + FADH2(2-) + H+ + NADH(2-)  (mitochondrion)

63. Acetyl-CoA hydrolase Pyruvate metabolism EC:3.1.2.1 (r0062)
   acetyl-CoA(4-) + H2O => acetate + coenzyme A(4-) + H+  (mitochondrion)

64. Succinyl-CoA:glycine C-succinyl-transferase(decarboxylating) EC:2.3.1.37 (r0196)
   glycine + H+ + succinyl-CoA(5-) <=> 2-amino-3-oxoadipic acid + coenzyme A(4-)  (mitochondrion)
   Genes: HGNC:396 or HGNC:397

65. Succinyl-CoA:glycine C-succinyl-transferase(decarboxylating) EC:2.3.1.37 (r0517)
   2-amino-3-oxoadipic acid <=> 5-aminolevulinic acid + CO2  (mitochondrion)
   Genes: HGNC:396 or HGNC:397

66. Propinol adenylate:CoA ligase (AMP-forming) Propanoate metabolism EC:6.2.1.17 (r0221)
   Propinol adenylate + coenzyme A(4-) <=> AMP(2-) + 2 H+ + propionyl-CoA(4-)  (mitochondrion)
   Genes: HGNC:15814 or HGNC:16091 or HGNC:24723

67. RE1514 (RE1514M)
   ATP(4-) + coenzyme A(4-) + linoleate <=> AMP(2-) + linoleoyl-CoA + diphosphate(3-)  (mitochondrion)
   Genes: HGNC:16496 or HGNC:16526 or HGNC:3569 or HGNC:3570 or HGNC:3571

68. succinyl-CoA:enzyme N6-(dihydrolipoyl)lysine S-succinyltransferase Citrate cycle (TCA cycle) EC:2.3.1.61 (r0556)
   dihydrolipoamide + succinyl-CoA(5-) <=> S(8)-succinyldihydrolipoamide + coenzyme A(4-)  (mitochondrion)
   Genes: HGNC:2911

69. 2-oxoglutarate dehydrogenase E1 component Citrate cycle (TCA cycle) EC:1.2.4.2 (r0620)
   3-carboxy-1-hydroxypropylthiamine diphosphate + lipoamide <=> S(8)-succinyldihydrolipoamide + thiamine(1+) diphosphate(1-)  (mitochondrion)
   Genes: HGNC:8124

70. 2-oxoglutarate dehydrogenase E1 component Citrate cycle (TCA cycle) EC:1.2.4.2 (r0163)
   2-oxoglutarate(2-) + H+ + thiamine(1+) diphosphate(1-) => 3-carboxy-1-hydroxypropylthiamine diphosphate + CO2  (mitochondrion)
   Genes: HGNC:8124

71. Glutaryl-CoA:dihydrolipoamide S-succinyltransferase Lysine degradation EC:2.3.1.61 (r0557)
   S(8)-glutaryldihydrolipoamide + coenzyme A(4-) => dihydrolipoamide + glutaryl-CoA(5-)  (mitochondrion)
   Genes: HGNC:2911

72. Octanoyl-CoA:acetyl-CoA C-acyltransferase Fatty acid elongation in mitochondria / Fatty acid metabolism EC:2.3.1.16 (r0634)
   acetyl-CoA(4-) + octanoyl-CoA(4-) <=> 3-oxodecanoyl-CoA + coenzyme A(4-)  (mitochondrion)
   Genes: HGNC:83 or (HGNC:4801 and HGNC:4803)

73. (S)-Hydroxydecanoyl-CoA:NAD+ oxidoreductase Fatty acid elongation in mitochondria / Fatty acid metabolism EC:1.1.1.35 EC:1.1.1.211 (r0726)
   (S)-3-hydroxydecanoyl-CoA(4-) + NAD(1-) <=> 3-oxodecanoyl-CoA + H+ + NADH(2-)  (mitochondrion)
   Genes: HGNC:4799 or (HGNC:4801 and HGNC:4803)

74. Succinate-semialdehyde:NAD+ oxidoreductase Glutamate metabolism / Tyrosine metabolism / Butanoate metabolism EC:1.2.1.24 EC:1.2.1.16 (r0178)
   H2O + NAD(1-) + 4-oxobutanoate <=> 2 H+ + NADH(2-) + succinate(2-)  (mitochondrion)
   Genes: HGNC:408

75. EC:1.1.1.42 (r0425)
   isocitrate(3-) + NAD(1-) <=> oxalatosuccinate(3-) + H+ + NADH(2-)  (mitochondrion)
   Genes: HGNC:5384 and HGNC:5385 and HGNC:5386

76. Oxalosuccinate:NADP+ oxidoreductase (decarboxylating) Citrate cycle (TCA cycle) EC:1.1.1.42 (r0083)
   oxalatosuccinate(3-) + H+ => 2-oxoglutarate(2-) + CO2  (mitochondrion)
   Genes: HGNC:5383 or (HGNC:5384 and HGNC:5385 and HGNC:5386)

77. 2-oxoglutarate:[dihydrolipoyllysine-residue succinyltransferase]-lipoyllysine 2-oxidoreductase (decarboxylating, acceptor-succinylating) EC:1.2.4.2 (r0384)
   2-oxoglutarate(2-) + H+ + lipoamide => S(8)-succinyldihydrolipoamide + CO2  (mitochondrion)
   Genes: HGNC:8124

78. 4-aminobutanal:NAD+ 1-oxidoreductase; 4-aminobutyraldehyde:NAD+ oxidoreductase Urea cycle and metabolism of amino groups / beta-Alanine metabolism EC:1.2.1.3 EC:1.2.1.19 (r0549)
   4-ammoniobutanal + H2O + NAD(1-) <=> gamma-aminobutyric acid + 2 H+ + NADH(2-)  (mitochondrion)
   Genes: HGNC:403 or HGNC:404 or HGNC:407 or HGNC:412 or HGNC:877

79. 4-Aminobutyraldehyde:NAD+ oxidoreductase Urea cycle and metabolism of amino groups EC:1.2.1.3 (r0464)
   4-ammoniobutanal + H2O + NADP(3-) <=> gamma-aminobutyric acid + 2 H+ + NADPH(4-)  (mitochondrion)
   Genes: HGNC:403 or HGNC:404 or HGNC:407 or HGNC:412 or HGNC:877

80. 5,6,7,8-Tetrahydrofolate:NADP+ oxidoreductase One carbon pool by folate / Folate biosynthesis EC:1.5.1.3 (r0226)
   dihydrofolate(2-) + H+ + NADPH(4-) => NADP(3-) + (6S)-5,6,7,8-tetrahydrofolate(2-)  (mitochondrion)

81. Glycerol:NADP+ oxidoreductase Glycerolipid metabolism EC:1.1.1.72 EC:1.1.1.2 (r0246), EC 1.1.1.21, 1.1.1.372
   glycerol + NADP(3-) => D-glyceraldehyde + H+ + NADPH(4-)  (mitochondrion)
   Genes: HGNC:380 or HGNC:381

82. D-Glyceraldehyde:NAD+ oxidoreductase Glycerolipid metabolism EC:1.2.1.3 (r0393)
   D-glyceraldehyde + H2O + NAD(1-) => D-glycerate + 2 H+ + NADH(2-)  (mitochondrion)
   Genes: HGNC:403 or HGNC:404 or HGNC:407 or HGNC:412 or HGNC:877

83. ATP:(R)-glycerate 3-phosphotransferase Glycine, serine and threonine metabolism EC:2.7.1.31 (r0340)
   ATP(4-) + D-glycerate => 3-phosphonato-D-glycerate(3-) + ADP(3-) + H+  (mitochondrion)
   Genes: HGNC:24247

84. trans-4-Hydroxy-L-proline:NAD+ 5-oxidoreductase Arginine and proline metabolism EC:1.5.1.2 (r0616)
   trans-4-hydroxy-L-proline + NAD(1-) <=> (3R,5S)-1-pyrroline-3-hydroxy-5-carboxylic acid + 2 H+ + NADH(2-)  (mitochondrion)
   Genes: HGNC:17325

85. (S)-3-Hydroxydodecanoyl-CoA:NAD+ oxidoreductase Fatty acid elongation in mitochondria / Fatty acid metabolism EC:1.1.1.35 EC:1.1.1.211 (r0722)
   (S)-3-hydroxylauroyl-CoA(4-) + NAD(1-) <=> 3-oxolauroyl-CoA + H+ + NADH(2-)  (mitochondrion)
   Genes: HGNC:4799 or (HGNC:4801 and HGNC:4803)

86. Decanoyl-CoA:acetyl-CoA C-acyltransferase Fatty acid elongation in mitochondria / Fatty acid metabolism EC:2.3.1.16 (r0724)
   acetyl-CoA(4-) + decanoyl-CoA(4-) <=> 3-oxolauroyl-CoA + coenzyme A(4-)  (mitochondrion)
   Genes: HGNC:83 or (HGNC:4801 and HGNC:4803)

87. Lauroyl-CoA:acetyl-CoA C-acyltransferase Fatty acid elongation in mitochondria / Fatty acid metabolism EC:2.3.1.16 (r0639)
   3-oxotetradecanoyl-CoA + coenzyme A(4-) => acetyl-CoA(4-) + lauroyl-CoA(4-)  (mitochondrion)
   Genes: (HGNC:4803 and HGNC:82) or (HGNC:4803 and HGNC:83)

88. RE2916 (RE2916M)
   3-oxopalmitoleoyl-CoA + coenzyme A(4-) <=> cis-myrist-7-enoyl-CoA + acetyl-CoA(4-)  (mitochondrion)
   Genes: HGNC:4801 or HGNC:4803 or HGNC:83

89. RE2914 (RE2914M)
   cis-myrist-7-enoyl-CoA + FAD <=> trans,cis-myristo-2,7-dienoyl-CoA + FADH2(2-)  (mitochondrion)
   Genes: HGNC:89 or HGNC:88 or HGNC:92 or HGNC:21497

90. RE2920 (RE2920M)
   trans,cis-myristo-2,7-dienoyl-CoA + H2O <=> cis-(3S)-hydroxytetradec-7-enoyl-CoA  (mitochondrion)
   Genes: HGNC:3151 or HGNC:3247 or HGNC:4801 or HGNC:4803

91. RE2909 (RE2909M)
   cis-(3S)-hydroxytetradec-7-enoyl-CoA + NAD(1-) <=> 3-oxomyrist-7-enoyl-CoA + H+ + NADH(2-)  (mitochondrion)
   Genes: HGNC:4799 or HGNC:4800 or (HGNC:4801 and HGNC:4803)

92. RE2917 (RE2917M)
   3-oxomyrist-7-enoyl-CoA + coenzyme A(4-) <=> cis-laur-5-enoyl-CoA + acetyl-CoA(4-)  (mitochondrion)
   Genes: HGNC:4801 or HGNC:4803 or HGNC:83

93. RE2915 (RE2915M)
   trans,cis-dodeca-2,5-dienoyl-CoA + FADH2(2-) <=> cis-laur-5-enoyl-CoA + FAD  (mitochondrion)
   Genes: HGNC:89 or HGNC:88 or HGNC:92

94. RE3383 (RE3383M)
   3-oxo-10(R)-hydroxy-octadeca-6E,8E,12Z-trienoate + coenzyme A(4-) <=> 8(R)-hydroxy-hexadeca-4E,6E,10Z-trienoate + acetyl-CoA(4-)  (mitochondrion)
   Genes: HGNC:4801 or HGNC:4803 or HGNC:83

95. RE3384 (RE3384M)
   3-oxo-8(R)-hydroxy-hexadeca-6E,10Z-dienoate + coenzyme A(4-) <=> 6(R)-hydroxy-tetradeca-4E,8Z-dienoate + acetyl-CoA(4-)  (mitochondrion)
   Genes: HGNC:4801 or HGNC:4803 or HGNC:83

96. RE3388 (RE3388M)
   3-oxo-6(R)-hydroxy-tetradec-8-cis-enoate + coenzyme A(4-) <=> 4(R)-hydroxy-dodec-6Z-enoate + acetyl-CoA(4-)  (mitochondrion)
   Genes: HGNC:4801 or HGNC:4803 or HGNC:83

97. RE3394 (RE3394M)
   3-oxo-8(S)-hydroxy-hexadeca-6E,10Z-dienoate + coenzyme A(4-) <=> 6(S)-hydroxy-tetradeca-4E,8Z-dienoate + acetyl-CoA(4-)  (mitochondrion)
   Genes: HGNC:4801 or HGNC:4803 or HGNC:83

98. RE3396 (RE3396M)
   3-oxo-10(S)-hydroxy-octadeca-6E,8E,12Z-trienoate + coenzyme A(4-) <=> 8(S)-hydroxy-hexadeca-4E,6E-10Z-trienoate + acetyl-CoA(4-)  (mitochondrion)
   Genes: HGNC:4801 or HGNC:4803 or HGNC:83

99. RE3400 (RE3400M)
   3-oxo-6(S)-hydroxy-tetradec-8Z-enoate + coenzyme A(4-) <=> 4(S)-hydroxy-dodec-6Z-enoate + acetyl-CoA(4-)  (mitochondrion)
   Genes: HGNC:4801 or HGNC:4803 or HGNC:83

100. RE2908 (RE2908M)
   (S)-3-hydroxypalmitoleoyl-CoA + NAD(1-) <=> 3-oxopalmitoleoyl-CoA + H+ + NADH(2-)  (mitochondrion)
   Genes: HGNC:4799 or HGNC:4800 or (HGNC:4801 and HGNC:4803)

101. RE2910 (RE2910M)
   3(S)-3-hydroxydodecen-(5Z)-oyl-CoA + NAD(1-) <=> 3-oxolaur-cis-5-enoyl-CoA + H+ + NADH(2-)  (mitochondrion)
   Genes: HGNC:4799 or HGNC:4800 or (HGNC:4801 and HGNC:4803)

102. RE3250 (RE3250M)
   24(R),25(R)-varanoyl-CoA + NAD(1-) <=> 3alpha,7alpha,12alpha-trihydroxy-24-oxo-5beta-cholestan-26-oyl-CoA(4-) + H+ + NADH(2-)  (mitochondrion)
   Genes: HGNC:3247 or HGNC:4799 or HGNC:4800 or HGNC:5213

103. RE3387 (RE3387M)
   3(S),8(R)-dihydroxy-6E,10Z-hexadecadienoate + NAD(1-) <=> 3-oxo-8(R)-hydroxy-hexadeca-6E,10Z-dienoate + H+ + NADH(2-)  (mitochondrion)
   Genes: HGNC:3247 or HGNC:4799 or HGNC:4800 or HGNC:5213

104. RE3393 (RE3393M)
   3(S),6(R)-dihydroxy-tetradec-8Z-enoate + NAD(1-) <=> 3-oxo-6(R)-hydroxy-tetradec-8-cis-enoate + H+ + NADH(2-)  (mitochondrion)
   Genes: HGNC:3247 or HGNC:4799 or HGNC:4800 or HGNC:5213

105. RE3399 (RE3399M)
   3(S),8(S)-dihydroxy-6E,10Z-hexadecadienoate + NAD(1-) <=> 3-oxo-8(S)-hydroxy-hexadeca-6E,10Z-dienoate + H+ + NADH(2-)  (mitochondrion)
   Genes: HGNC:3247 or HGNC:4799 or HGNC:4800 or HGNC:5213

106. RE3402 (RE3402M)
   3(S),6(S)-dihydroxy-tetradec-8Z-enoate + NAD(1-) <=> 3-oxo-6(S)-hydroxy-tetradec-8Z-enoate + H+ + NADH(2-)  (mitochondrion)
   Genes: HGNC:3247 or HGNC:4799 or HGNC:4800 or HGNC:5213

107. RE2913 (RE2913M)
   palmitoleoyl-CoA(4-) + FAD <=> trans,cis-hexadeca-2,9-dienoyl-CoA + FADH2(2-)  (mitochondrion)
   Genes: HGNC:89 or HGNC:88 or HGNC:92 or HGNC:21497

108. RE2919 (RE2919M)
   trans,cis-hexadeca-2,9-dienoyl-CoA + H2O <=> (S)-3-hydroxypalmitoleoyl-CoA  (mitochondrion)
   Genes: HGNC:3151 or HGNC:3247 or HGNC:4801 or HGNC:4803

109. RE3184 (RE3184M)
   4(R),8-dimethyl-nonanoyl-CoA + FAD <=> 4(R),8-dimethyl-trans-2-nonenoyl-CoA + FADH2(2-)  (mitochondrion)
   Genes: HGNC:88 or HGNC:89 or HGNC:91

110. myristoyl-CoA:acetylCoA C-myristoyltransferase Fatty acid elongation in mitochondria / Fatty acid metabolism EC:2.3.1.16 (r0653)
   3-oxopalmitoyl-CoA(4-) + coenzyme A(4-) => acetyl-CoA(4-) + myristoyl-CoA(4-)  (mitochondrion)
   Genes: (HGNC:4803 and HGNC:82) or (HGNC:4803 and HGNC:83)

111. carnitine O-hexanoyl transferase (C60CPT2)
   O-hexanoylcarnitine + coenzyme A(4-) => (R)-carnitine + hexanoyl-CoA(4-)  (mitochondrion)
   Genes: HGNC:2330

112. carnitine O-hexanoyl transferase (C100CPT2)
   O-decanoylcarnitine + coenzyme A(4-) => (R)-carnitine + decanoyl-CoA(4-)  (mitochondrion)
   Genes: HGNC:2330

113. carnitine transferase (C120CPT2)
   coenzyme A(4-) + O-lauroyl-L-carnitine => (R)-carnitine + lauroyl-CoA(4-)  (mitochondrion)
   Genes: HGNC:2330

114. FAOXC204184m2
   coenzyme A(4-) + (8Z,11Z,14Z,17Z)-icosatetraenoyl-CoA(4-) + FAD + H2O + NAD(1-) => acetyl-CoA(4-) + FADH2(2-) + H+ + NADH(2-) + (6Z,9Z,12Z,15Z)-octadecatetraenoyl-CoA(4-)  (mitochondrion)
   Genes: (HGNC:21497 and HGNC:4801 and HGNC:4803) or (HGNC:30211 and HGNC:4801 and HGNC:4803) or (HGNC:4801 and HGNC:4803 and HGNC:88) or (HGNC:4801 and HGNC:4803 and HGNC:92)

115. trans-Hexadec-2-enoyl-CoA reductase Fatty acid elongation in mitochondria EC:1.3.1.38 (r0309)
   H+ + (E)-hexadec-2-enoyl-CoA(4-) + NADPH(4-) => NADP(3-) + palmitoyl-CoA(4-)  (mitochondrion)
   Genes: HGNC:19691

116. Isocitrate:NADP+ oxidoreductase (decarboxylating) Citrate cycle (TCA cycle) EC:1.1.1.42 (r0423)
   isocitrate(3-) + NADP(3-) => oxalatosuccinate(3-) + H+ + NADPH(4-)  (mitochondrion)
   Genes: HGNC:5383

117. trans-Dodec-2-enoyl-CoA reductase Fatty acid elongation in mitochondria EC:1.3.1.38 (r0638)
   trans-dodec-2-enoyl-CoA(4-) + H+ + NADPH(4-) => lauroyl-CoA(4-) + NADP(3-)  (mitochondrion)
   Genes: HGNC:19691

118. Aldehyde:NADP+ oxidoreductase Phenylalanine metabolism EC:1.2.1.5 (r0548), EC 1.2.1.19
   H2O + NADP(3-) + phenylacetaldehyde => 2 H+ + NADPH(4-) + phenylacetate  (mitochondrion)
   Genes: HGNC:405 or HGNC:409 or HGNC:410 or HGNC:411